Path2Models BMID000000142632: D-Glutamine and D-glutamate metabolism
Organism: Haemophilus influenzae (strain R2846 / 12)
6 reactions and 5 genes.
The model assigns no subsystems; reactions are grouped by the KEGG pathway of their KEGG reaction, so a group may be only a fragment of its pathway. Arrows are two-way because the pipeline did not curate directions.

- H(+) + ADP + phosphate + UDP-N-acetylmuramoyl-L-alanyl-D-glutamate(4-) ⇌ UDP-N-acetylmuramoyl-L-alaninate(3-) + ATP + D-glutamate in the intracellular. UDP-N-acetylmuramoyl-L-alanine:D-glutamate ligase(ADP-forming) (EC 6.3.2.9), encoded by R2846_1206.
- L-glutamate ⇌ D-glutamate in the intracellular. glutamate racemase (EC 5.1.1.3), encoded by R2846_0651.
- H(+) + UDP-N-acetylmuramoyl-L-alaninate(3-) + ADP + phosphate ⇌ ATP + L-alanine zwitterion + UDP-N-acetyl-alpha-D-muramate in the intracellular. UDP-N-acetylmuramate:L-alanine ligase (ADP-forming) (EC 6.3.2.8), encoded by R2846_1203.
- H2O + L-glutamine zwitterion ⇌ NH4(+) + L-glutamate in the intracellular. L-Glutamine amidohydrolase (EC 1.4.1.13, 1.4.7.1, 3.5.1.2, 3.5.1.38, 4.3.3.6, 6.3.5.4, 6.3.5.5), encoded by R2846_1452.
- H2O + NADP(+) + L-glutamate ⇌ H(+) + NH4(+) + 2-oxoglutarate + NADPH in the intracellular. L-Glutamate:NADP+ oxidoreductase (deaminating) (EC 1.4.1.13, 1.4.1.2, 1.4.1.3, 1.4.1.4), encoded by R2846_0449.
- H2O + NAD(+) + L-glutamate ⇌ H(+) + NADH(2-) + NH4(+) + 2-oxoglutarate in the intracellular. L-glutamate:NAD+ oxidoreductase (deaminating) (EC 1.4.1.2, 1.4.1.3, 1.4.1.4), encoded by R2846_0449.